One subsystem of Path2Models BMID000000141959, a genome-scale metabolic model of Hyphomonas neptunium (strain ATCC 15444): 2 reactions and 3 genes.
The model assigns no subsystems; reactions are grouped by the KEGG pathway of their KEGG reaction, so a group may be only a fragment of its pathway. Arrows are two-way because the pipeline did not curate directions.

1. Penicillin hydrolase, EC 3.5.2.6
   H2O + penicillin ⇌ penicilloic acid  (intracellular)
   Genes: HNE_0411 or HNE_2763

2. Penicillin amidohydrolase, EC 3.5.1.11
   H2O + penicillin ⇌ 6-aminopenicillanic acid zwitterion + fatty acid anion  (intracellular)
   Genes: MetaCyc_GI69_221_MONOMER

Subsystem: Penicillin and cephalosporin biosynthesis